Peptidoglycan Metabolism in Streptococcus pneumoniae D39
Subsystem of Streptococcus pneumoniae D39 Genome-Scale Metabolic Model (khoa-yelo/StrPne), a genome-scale metabolic model of Streptococcus pneumoniae D39. It holds 5 reactions and 4 genes.
The model file names no subsystems; reactions are grouped by the subsystem or pathway that their identifiers have in BiGG, VMH, KEGG or MetaCyc, so a group may be only a fragment of its pathway.

1. UDP-N-acetylmuramoyl-L-alanyl-D-glutamate-lysine synthetase (alpha-glutamate) (UAAGLS1), EC 6.3.2.7
   ATP + UDP-N-acetylmuramoyl-L-alanyl-D-glutamate + L-Lysine => UDP-N-acetylmuramoyl-L-alanyl-D-glutamyl-L-lysine + ADP + Phosphate + 2 H+  (cytosol)
   Genes: SPD_1359

2. UDP-N-acetylmuramoyl-L-alanyl-D-glutamyl-L-lysyl-D-alanyl-D-alanine synthetase (alpha-glutamate) (UGLDDS1), EC 6.3.2.10
   D-Alanyl-D-alanine + ATP + UDP-N-acetylmuramoyl-L-alanyl-D-glutamyl-L-lysine => UDP-N-acetylmuramoyl-L-alanyl-D-glutamyl-L-lysyl-D-alanyl-D-alanine + ADP + Phosphate  (cytosol)
   Genes: SPD_1483

3. phospho-N-acetylmuramoyl-pentapeptide-transferase (meso-2,6-diaminopimelate) (PAPPT1), EC 2.7.8.13
   UDP-N-acetylmuramoyl-L-alanyl-D-glutamyl-L-lysyl-D-alanyl-D-alanine + Undecaprenyl phosphate => Undecaprenyl-diphospho-N-acetylmuramoyl-L-alanyl-D-glutamyl-L-lysyl-D-alanyl-D-alanine + UMP  (cytosol)
   Genes: SPD_0307

4. UDP-N-acetylglucosamine--N-acetylmuramyl-(pentapeptide) pyrophosphoryl-undecaprenol N-acetylglucosamine transferase (UAGPT1), EC 2.4.1.227
   Undecaprenyl-diphospho-N-acetylmuramoyl-L-alanyl-D-glutamyl-L-lysyl-D-alanyl-D-alanine + UDP-N-acetyl-D-glucosamine => Undecaprenyl-diphospho-N-acetylmuramoyl-(N-acetylglucosamine)- L-alanyl-D-glutamyl-L-lysyl-D-alanyl-D-alanin + H+ + UDP  (cytosol)
   Genes: SPD_0599

5. phospho-N-acetylmuramoyl-pentapeptide-transferase (meso-2,6-diaminopimelate) (PAPPT2), EC 2.7.8.13
   UDP-N-acetylmuramoyl-L-alanyl-gamma-D-glutamyl-L-lysyl-D-alanyl-D-alanine + Undecaprenyl phosphate => Undecaprenyl-diphospho-N-acetylmuramoyl-L-alanyl-gamma-D-glutamyl-L-lysyl-D-alanyl-D-alanine + UMP  (cytosol)
   Genes: SPD_0307